EMBL GEMs Afipia birgiae 34632: Carbohydrates and related molecules
Organism: Afipia birgiae 34632
9 reactions and 5 genes.
The model file names no subsystems; reactions are grouped by the subsystem or pathway that their identifiers have in BiGG, VMH, KEGG or MetaCyc, so a group may be only a fragment of its pathway.

reaction | equation | compartment | EC | gene rule | PMID
Aldehyde dehydrogenase  propanal  NAD | H2O + Nicotinamide adenine dinucleotide + Propanal => 2 H+ + Nicotinamide adenine dinucleotide - reduced + Propionate (n-C3:0) | cytosol | - | WP_040425851.1 | -
Aldehyde dehydrogenase  aminoacetaldehyde  NAD | H2O + Nicotinamide adenine dinucleotide + Aminoacetaldehyde => Glycine + H+ + Nicotinamide adenine dinucleotide - reduced | cytosol | - | WP_040425851.1 | -
Aldehyde dehydrogenase  hexanal  NAD | H2O + Nicotinamide adenine dinucleotide + Hexanal => 2 H+ + Hexanoate (n-C6:0) + Nicotinamide adenine dinucleotide - reduced | cytosol | 1.2.1.3, 1.2.1.36, 1.2.1.48 | WP_040425851.1 | -
FORAMD | H2O + Formamide => Formate + Ammonium | cytosol | 3.5.1.49 | WP_019198206.1 | -
Galactarate dehydratase | D Galactarate => H2O + 5 Dehydro 4 deoxy D glucarate | cytosol | 4.2.1.42 | WP_019197963.1 | -
5 dehydro 4 deoxyglucarate aldolase | 5 Dehydro 4 deoxy D glucarate => Pyruvate + 2 Hydroxy 3 oxopropanoate | cytosol | 4.1.2.20 | - | -
2 hydroxy 3 oxopropionate reductase  NAD | (R)-Glycerate + Nicotinamide adenine dinucleotide <=> H+ + Nicotinamide adenine dinucleotide - reduced + 2 Hydroxy 3 oxopropanoate | cytosol | 1.1.1, 1.1.1.60 | WP_082773416.1 | -
Inositol catabolic reactions  lumped | ATP + 2-Inosose => ADP + Dihydroxyacetone phosphate + 2 H+ + Malonate semialdehyde | cytosol | - | - | -
Tartrate decarboxylase | H+ + L-tartrate => CO2 + (R)-Glycerate | cytosol | 4.1.1.73 | WP_040426232.1 | -